Lysolipid Incorporation into ER PC(18:1(9Z)/18:1(9Z)) (SMP0002518, PW002788)

Organism: Saccharomyces cerevisiae
Category: Metabolite Pathway / Metabolic

Steps:
1. Lyso-PS(0:0/18:1(9Z)) + Adenosine triphosphate + Water => Adenosine diphosphate + Phosphate + Lyso-PS(0:0/18:1(9Z)); catalysed by Phospholipid-transporting ATPase (DNF2, LEM3, DNF1); in Cell Membrane
2. Lyso-PS(0:0/18:1(9Z)) => PS(18:1(9Z)/18:1(9Z)); catalysed by Ale1p acyltransferase; in Endoplasmic Reticulum Membrane
3. Lyso-PI(18:1(9Z)/0:0) + Adenosine triphosphate + Water => Lyso-PI(18:1(9Z)/0:0) + Adenosine diphosphate + Phosphate; catalysed by Phospholipid-transporting ATPase (DNF2, LEM3, DNF1); in Cell Membrane
4. Lyso-PI(18:1(9Z)/0:0) => PI(18:1(9Z)/18:1(9Z)); catalysed by Ale1p acyltransferase; in Endoplasmic Reticulum Membrane
5. Lyso-PS(18:1(9Z)/0:0) + Adenosine triphosphate + Water => Adenosine diphosphate + Phosphate + Lyso-PS(18:1(9Z)/0:0); catalysed by Phospholipid-transporting ATPase (DNF2, LEM3, DNF1); in Cell Membrane
6. 2 Lyso-PS(18:1(9Z)/0:0) => PS(18:1(9Z)/18:1(9Z)); catalysed by Ale1p acyltransferase; in Endoplasmic Reticulum
7. LysoPC(18:1(9Z)) + Adenosine triphosphate + Water => Adenosine diphosphate + Phosphate + LysoPC(18:1(9Z)); catalysed by Phospholipid-transporting ATPase (DNF2, LEM3, DNF1); in Cell Membrane
8. LysoPC(18:1(9Z)) => PC(18:1(9Z)/18:1(9Z)); catalysed by Ale1p acyltransferase
9. LysoPC(18:1(9Z)) + Water => a carboxylate + Glycerophosphocholine; catalysed by Lysophospholipase NTE1 (NTE1); EC 3.1.1.5
10. Water + Glycerophosphocholine => Hydrogen Ion + Choline + Glycerol 3-phosphate; catalysed by Glycerophosphodiester phosphodiesterase GDE1 (GDE1); EC 3.1.4.46
11. Choline + Adenosine triphosphate => Adenosine diphosphate + Hydrogen Ion + Phosphorylcholine; catalysed by Choline kinase (CKI1); EC 2.7.1.32
12. Cytidine triphosphate + Hydrogen Ion + Phosphorylcholine => CDP-Choline + Pyrophosphate; catalysed by Choline-phosphate cytidylyltransferase (PCT1); EC 2.7.7.15
13. DG(18:1(9Z)/18:1(9Z)/0:0) + CDP-Choline => Cytidine monophosphate + Hydrogen Ion + PC(18:1(9Z)/18:1(9Z)); catalysed by diacylglycerol cholinephosphotransferase (CPT1)
14. Adenosine triphosphate + Water + LysoPE(18:1(9Z)/0:0) => Adenosine diphosphate + Phosphate + LysoPE(18:1(9Z)/0:0); catalysed by Phospholipid-transporting ATPase (DNF2, LEM3, DNF1); in Cell Membrane
15. LysoPE(18:1(9Z)/0:0) => PE(18:1(9Z)/18:1(9Z)); catalysed by Ale1p acyltransferase; in Mitochondrial Inner Membrane
16. PE(18:1(9Z)/18:1(9Z)) + S-Adenosylmethionine => S-Adenosylhomocysteine + PE-NMe(18:1(9Z)/18:1(9Z)) + Hydrogen Ion; catalysed by Phosphatidylethanolamine N-methyltransferase (CHO2); EC 2.1.1.17
17. PE-NMe(18:1(9Z)/18:1(9Z)) + S-Adenosylmethionine => S-Adenosylhomocysteine + Hydrogen Ion + PE-NMe2(18:1(9Z)/18:1(9Z)); catalysed by Phosphatidyl-N-methylethanolamine N-methyltransferase (OPI3); EC 2.1.1.17,2.1.1.71
18. PE-NMe2(18:1(9Z)/18:1(9Z)) + S-Adenosylmethionine => S-Adenosylhomocysteine + Hydrogen Ion + PC(18:1(9Z)/18:1(9Z)); catalysed by Phosphatidyl-N-methylethanolamine N-methyltransferase (OPI3)
19. Adenosine triphosphate + Water + Lyso-PI(0:0/18:1(9Z)) => Adenosine diphosphate + Phosphate + Lyso-PI(0:0/18:1(9Z)); catalysed by Phospholipid-transporting ATPase (DNF2, LEM3, DNF1); in Cell Membrane
20. Lyso-PI(0:0/18:1(9Z)) => PI(18:1(9Z)/18:1(9Z)); catalysed by Ale1p acyltransferase; in Endoplasmic Reticulum Membrane

Proteins:
Glycerophosphodiester phosphodiesterase GDE1 (GDE1, Q02979); diacylglycerol cholinephosphotransferase (CPT1, P17898); Lysophospholipase NTE1 (NTE1, Q04958); Choline kinase (CKI1, P20485); Choline-phosphate cytidylyltransferase (PCT1, P13259); Phosphatidyl-N-methylethanolamine N-methyltransferase (OPI3, P05375); Phosphatidylethanolamine N-methyltransferase (CHO2, P05374); Phospholipid-transporting ATPase DNF2 (DNF2, Q12675); Phospholipid-transporting ATPase DNF1 (DNF1, P32660); Ale1p acyltransferase; Alkylphosphocholine resistance protein LEM3 (LEM3, P42838)

Metabolites:
Adenosine diphosphate; Adenosine triphosphate; CDP-Choline; Choline; Cytidine monophosphate; Cytidine triphosphate; DG(18:1(9Z)/18:1(9Z)/0:0); Glycerol 3-phosphate; Glycerophosphocholine; Hydrogen Ion; Lyso-PI(0:0/18:1(9Z)); Lyso-PI(18:1(9Z)/0:0); Lyso-PS(0:0/18:1(9Z)); Lyso-PS(18:1(9Z)/0:0); LysoPC(18:1(9Z)); LysoPE(18:1(9Z)/0:0); PC(18:1(9Z)/18:1(9Z)); PE(18:1(9Z)/18:1(9Z)); PE-NMe(18:1(9Z)/18:1(9Z)); PE-NMe2(18:1(9Z)/18:1(9Z)); PI(18:1(9Z)/18:1(9Z)); PS(18:1(9Z)/18:1(9Z)); Phosphate; Phosphorylcholine; Pyrophosphate; S-Adenosylhomocysteine; S-Adenosylmethionine; Water; a carboxylate

Summary:
Lysolipids such as lysophosphatidylethanolamine, lysophosphatidylcholine, lysophosphatidylserine and lysophosphatidylinositol get transported into the cell through a phospholipid ATPase. Once in the cytosol they are incorporated into the ER membrane through a Ale1p transport membrane where phosphatidylcholine is generated.

References:
PMID 17951629, PMID 9169872, PMID 24374639, PMID 16847258, PMID 9169873, PMID 14562106, PMID 14562095, PMID 9169875, PMID 2536698, PMID 9169871